ABC transporters - Treponema pallidum subsp. pallidum Mexico A
KEGG pathway tpo02010
Organism: Treponema pallidum subsp. pallidum Mexico A (Prokaryotes > Bacteria > Spirochaetota > Treponema)
Derived from the reference map by orthology, which does not show that the pathway is active here.
Class: Environmental Information Processing > Membrane transport

[Interactions and regulation (reference wiring, genes placed by orthology)]
- Spermidine/Putrescine is linked to the complex of potA + potB + potC + potD (relation type not given).
- Thiamine is linked to the complex of TPAMA_0142 [thiQ] + TPAMA_0143 [thiP] + tbpA (relation type not given).
- Lipoprotein is linked to the complex of TPAMA_0581 [lolD] + lolE1/lolE2 (relation type not given).
- Lipopolysaccharide is linked to the complex of TPAMA_0786 [lptB] + TPAMA_0883 [lptG] + TPAMA_0884 [lptF] (relation type not given).
- Maltose/Maltodextrin is linked to TPAMA_0804 [msmX] (relation type not given).
- Galactose oligosaccharide/Cyclomaltodextrin/Maltodextrin is linked to TPAMA_0804 [msmX] (relation type not given).
- Melibiose/Raffinose/Isomaltotriose is linked to TPAMA_0804 [msmX] (relation type not given).
- Mannitol/D-Sorbitol is linked to TPAMA_0804 [msmX] (relation type not given).
- D-Methionine is linked to the complex of metN + metI + tpn32 (relation type not given).
- Sucrose/Maltose/alpha,alpha-Trehalose is linked to TPAMA_0804 [msmX] (relation type not given).
- Cellobiose is linked to TPAMA_0804 [msmX] (relation type not given).
- alpha-1,5-L-Arabinobiose/alpha-1,5-L-Arabinotriose/alpha-1,5-L-Arabinotetraose is linked to TPAMA_0804 [msmX] (relation type not given).
- Chitobiose is linked to TPAMA_0804 [msmX] (relation type not given).
- D-Glucose/D-Mannose is linked to TPAMA_0804 [msmX] (relation type not given).
- Adenosine/Inosine/Uridine is linked to the complex of tmpC + TPAMA_0323 [nupC] + TPAMA_0321 [nupA] + TPAMA_0322 [nupB] (relation type not given).
- Zinc cation is linked to the complex of znuC + znuB + znuA (relation type not given).
- Zinc cation/Manganese/Fe2+ is linked to the complex of troB + troD + troC + troA (relation type not given).
- Methyl beta-D-galactoside is linked to the complex of mglA + mglC + mglB/TPAMA_0545 [mglB] (relation type not given).
- Biotin is linked to the complex of TPAMA_0226 [bioN] + cbiO + bioY (relation type not given).
- Biotin is linked to bioY (relation type not given).
- Riboflavin is linked to the complex of TPAMA_0298 [rfuA] + TPAMA_0301 [rfuC] + TPAMA_0299 [rfuB] + TPAMA_0302 [rfuD] (relation type not given).

[Genes]
- tbpA (TPAMA_0144): thiamine ABC superfamily ATP binding cassette transporter, binding protein [K02064]
- TPAMA_0143: ABC superfamily ATP binding cassette transporter, membrane protein [K02063]
- TPAMA_0142: putative sugar ABC superfamily ATP binding cassette transporter, ABC protein [K02062; EC 7.6.2.15]
- potD (TPAMA_0655): spermidine/putrescine ABC superfamily ATP binding cassette transporter, binding protein [K11069]
- potC (TPAMA_0654): spermidine/putrescine ABC superfamily ATP binding cassette transporter, membrane protein [K11070]
- potB (TPAMA_0653): spermidine/putrescine ABC superfamily ATP binding cassette transporter, membrane protein [K11071]
- potA (TPAMA_0652): spermidine/putrescine ABC superfamily ATP binding cassette transporter, ABC protein [K11072; EC 7.6.2.11]
- TPAMA_0804: sugar ABC superfamily ATP binding cassette transporter, ABC protein [K10112; EC 7.5.2.-]
- tmpC (TPAMA_0319): sugar ABC superfamily ATP binding cassette transporter, membrane protein [K07335]
- TPAMA_0322: sugar ABC superfamily ATP binding cassette transporter, membrane protein [K23535]
- TPAMA_0323: sugar ABC superfamily ATP binding cassette transporter, membrane protein [K23536]
- TPAMA_0321: sugar ABC superfamily ATP binding cassette transporter, ABC protein [K23537]
- mglB (TPAMA_0684): galactose ABC superfamily ATP binding cassette transporter, binding protein [K10540]
- TPAMA_0545: sugar ABC superfamily ATP binding cassette transporter, binding protein [K10540]
- mglC (TPAMA_0686): galactose ABC superfamily ATP binding cassette transporter, membrane protein [K10541]
- mglA (TPAMA_0685): galactose ABC superfamily ATP binding cassette transporter, ABC protein [K10542; EC 7.5.2.11]
- tpn32 (TPAMA_0821): putative metal ion ABC superfamily ATP binding cassette transporter, binding protein [K02073]
- metI (TPAMA_0119): methionine ABC superfamily ATP binding cassette transporter, membrane protein [K02072]
- metN (TPAMA_0120): methionine ABC superfamily ATP binding cassette transporter, ABC protein [K02071]
- znuA (TPAMA_0034): zinc (Zn2+) ABC superfamily ATP binding cassette transporter, binding protein [K09815]
- znuB (TPAMA_0036): zinc (Zn2+) ABC superfamily ATP binding cassette transporter, membrane protein [K09816]
- znuC (TPAMA_0035): zinc (Zn2+) ABC superfamily ATP binding cassette transporter, ABC protein [K09817; EC 7.2.2.20]
- troA (TPAMA_0163): iron (Fe2+)/zinc (Zn2+)/manganese (Mn2+) ABC superfamily ATP binding cassette transporter, binding protein [K11707]
- troC (TPAMA_0165): iron (Fe2+)/zinc (Zn2+)/manganese (Mn2+) ABC superfamily ATP binding cassette transporter, membrane protein [K11708]
- troD (TPAMA_0166): iron (Fe2+)/zinc (Zn2+)/manganese (Mn2+) ABC superfamily ATP binding cassette transporter, membrane protein [K11709]
- troB (TPAMA_0164): iron (Fe2+)/zinc (Zn2+)/manganese (Mn2+) ABC superfamily ATP binding cassette transporter, ABC protein [K11710; EC 7.2.2.5]
- bioY (TPAMA_0228): BioY protein [K03523]
- TPAMA_0226: putative membrane protein [K16783]
- cbiO (TPAMA_0227): putative cobalt (Co2+) ABC superfamily ATP binding cassette transporter, ABC protein [K16784; EC 7.6.2.-]
- TPAMA_0298: ABC superfamily ATP binding cassette transporter, membrane protein [K23510]
- TPAMA_0301: sugar ABC superfamily ATP binding cassette transporter, membrane protein [K23511]
- TPAMA_0302: sugar ABC superfamily ATP binding cassette transporter, membrane protein [K23512]
- TPAMA_0299: sugar ABC superfamily ATP binding cassette transporter, ABC protein [K23513]
- lolE1 (TPAMA_0580): putative lipoprotein ABC superfamily ATP binding cassette transporter, membrane protein [K09808]
- lolE2 (TPAMA_0582): lipoprotein ABC superfamily ATP binding cassette transporter, membrane protein [K09808]
- TPAMA_0581: lipoprotein/macrolide ABC superfamily ATP binding cassette transporter, ABC protein [K09810; EC 7.6.2.-]
- TPAMA_0884: putative membrane protein [K07091]
- TPAMA_0883: conserved hypothetical membrane protein [K11720]
- TPAMA_0786: ABC superfamily ATP binding cassette transporter, ABC protein [K06861; EC 7.5.2.5]
